A KEGG organism pathway
Organism: Aminobacter sp. NyZ550 (Prokaryotes > Bacteria > Alphaproteobacteria > Aminobacter)
Derived from the reference map by orthology, which does not show that the pathway is active here.
Only part of this genome's gene assignments is listed here.

## Reactions
- Homogentisate => 4-Maleylacetoacetate. Homogentisate + Oxygen <=> 4-Maleylacetoacetate (R02519, EC 1.13.11.5). Catalysed by homogentisate 1,2-dioxygenase: hmgA (N7E70_028840).
- 4-Maleylacetoacetate <=> 4-Fumarylacetoacetate (R03181, EC 5.2.1.2). Catalysed by maleylacetoacetate isomerase: maiA (N7E70_028830).
- Acrylonitrile => Acrylamide. Acrylamide <=> Acrylonitrile + H2O (R05379, EC 4.2.1.84). Catalysed by nitrile hydratase subunit alpha: nthA (N7E70_013530); nitrile hydratase subunit beta: nthB (N7E70_013535).
- Acrylamide => Acrylic acid. Acrylic acid + Ammonia <=> Acrylamide + H2O (R05551, EC 3.5.1.4). Catalysed by amidase: N7E70_001720.
- Phenylacetonitrile => 2-Phenylacetamide. Phenylacetonitrile + H2O <=> 2-Phenylacetamide (R07854, EC 4.2.1.84). Catalysed by nitrile hydratase subunit alpha: nthA; nitrile hydratase subunit beta: nthB.
- 2-Phenylacetamide => Phenylacetic acid. 2-Phenylacetamide + H2O <=> Phenylacetic acid + Ammonia (R02540, EC 3.5.1.4). Catalysed by amidase: N7E70_001720.

The pathway described above: Styrene degradation - Aminobacter sp. NyZ550
KEGG pathway amio00643
Class: Metabolism > Xenobiotics biodegradation and metabolism
